Taurine and hypotaurine metabolism in Streptococcus pseudopneumoniae (strain IS7493)
Subsystem of Path2Models BMID000000141471, a genome-scale metabolic model of Streptococcus pseudopneumoniae (strain IS7493). It holds 4 reactions and 7 genes.
The model assigns no subsystems; reactions are grouped by the KEGG pathway of their KEGG reaction, so a group may be only a fragment of its pathway. Arrows are two-way because the pipeline did not curate directions.

reaction | equation | compartment | EC | gene rule | PMID
MNXR4502_i: acetyl-CoA:phosphate acetyltransferase | CoA + acetyl phosphate(2-) <=> acetyl-CoA(4-) + phosphate | intracellular | 2.3.1.8 | pduL or pta or MetaCyc_GHLA_1086_MONOMER | -
MNXR390_i: ATP:acetate phosphotransferase | acetyl phosphate(2-) + ADP <=> acetate + ATP | intracellular | 2.7.2.1, 2.7.2.15 | SPPN_RS10280 or MetaCyc_GHLA_2066_MONOMER | -
MNXR32818_i: L-glutamate:NAD+ oxidoreductase (deaminating) | H2O + NAD(+) + L-glutamate <=> H(+) + NADH(2-) + NH4(+) + 2-oxoglutarate | intracellular | 1.4.1.2, 1.4.1.3, 1.4.1.4 | gdhA | -
MNXR621_i: L-Alanine:NAD+ oxidoreductase (deaminating) | H2O + L-alanine zwitterion + NAD(+) <=> H(+) + NADH(2-) + NH4(+) + pyruvate | intracellular | 1.4.1.1 | SPPN_RS10110 | -

Genes: pduL, pta, MetaCyc_GHLA_1086_MONOMER, SPPN_RS10280, MetaCyc_GHLA_2066_MONOMER, gdhA, SPPN_RS10110